One subsystem of modelPP_galactosidase (edkerk/pcSecYeastSpecies), a genome-scale metabolic model of Komagataella phaffii GS115: 6212 reactions and 186 genes (part 24 of 29).
The model file names no subsystems; reactions are grouped by the subsystem or pathway that their identifiers have in BiGG, VMH, KEGG or MetaCyc, so a group may be only a fragment of its pathway.

5006. PAS_chr4_0830_export sp to cytosol
   PAS_chr4_0830_sp [endoplasmic reticulum] → PAS_chr4_0830_sp [cytoplasm]

5007. PAS_chr4_0830_OG_M1_M9_Survaliancecplx formation of misfoled protein_Yos9p_Hrd1p_Hrd3p
   8 Ubiquitin_for_Transfer [cytoplasm] + PAS_chr4_0830_OG_M1_M9_misf_G5 [endoplasmic reticulum] → 8 Ubiquitin [cytoplasm] + PAS_chr4_0830_OG_M1_M9_misf_G6 [cytoplasm]

5008. PAS chr4 0830 OG M1 M9 ERAD sec Dsk2p Rad23p Png1p Uba1p complex
   PAS_chr4_0830_OG_M1_M9_misf_G6 [cytoplasm] → 2 N-Acetyl-D-glucosamine 1-phosphate [cytoplasm] + 8 D-Mannose [endoplasmic reticulum] + PAS_chr4_0830_misfolding [cytoplasm]

5009. PAS_chr4_0830_OG_M1_M8_COPII_common_ERGLA_Sec12p_Sar1p_Sec23p_Sec24p_Erv29p COPII formation
   PAS_chr4_0830_OG_M1_M8_COP_coated [endoplasmic reticulum] → PAS_chr4_0830_OG_M1_M8_COP_coated [cytoplasm]

5010. PAS_chr4_0830_OG_M1_M8_COPII_common_ERGLA_Ypt1p_Uso1p_bug1p_Bet3p_Bet5p_Trs20p_Trs23p_Trs31p_Trs33p COPII fusion
   H2O [cytoplasm] + GTP [cytoplasm] + PAS_chr4_0830_OG_M1_M8_COP_coated [cytoplasm] → H+ [cytoplasm] + Phosphate [cytoplasm] + GDP [cytoplasm] + PAS_chr4_0830_OG_M1_M8 [Golgi]

5011. PAS chr4 0830 OG M1 M8 GNG G4 GOG G1 mature transportFromGolgiToOthercompartment
   PAS_chr4_0830_OG_M1_M8_GNG_G4_GOG_G1_mature [Golgi] → PAS_chr4_0830_folding [mitochondrion]

5012. KYN3OX_no_1_fwd_complex_formation
   PAS_chr4_0830_folding [mitochondrion] → KYN3OX_no_1_fwd_complex [cytoplasm]

5013. PAS_chr4_0836_Post_translation_PSTA_sec_BIP_NEFS_complex
   16 H2O [cytoplasm] + 16 ATP [cytoplasm] + PAS_chr4_0836_translocate_3 [cytoplasm] → 16 H+ [cytoplasm] + 16 Phosphate [cytoplasm] + 16 ADP [cytoplasm] + PAS_chr4_0836 [endoplasmic reticulum]

5014. PAS_chr4_0836_Signal peptidase
   H2O [cytoplasm] + PAS_chr4_0836_translocate_3 [cytoplasm] → PAS_chr4_0836 [endoplasmic reticulum] + PAS_chr4_0836_sp [endoplasmic reticulum]

5015. PAS_chr4_0836_export sp to cytosol
   PAS_chr4_0836_sp [endoplasmic reticulum] → PAS_chr4_0836_sp [cytoplasm]

5016. PAS_chr4_0836_Survaliancecplx formation of misfoled protein_Yos9p_Hrd1p_Hrd3p
   8 Ubiquitin_for_Transfer [cytoplasm] + PAS_chr4_0836_misf_G5 [endoplasmic reticulum] → 8 Ubiquitin [cytoplasm] + PAS_chr4_0836_misf_G6 [cytoplasm]

5017. PAS_chr4_0836_COPII_common_ERGLA_Sec12p_Sar1p_Sec23p_Sec24p_Erv29p COPII formation
   PAS_chr4_0836_COP_coated [endoplasmic reticulum] → PAS_chr4_0836_COP_coated [cytoplasm]

5018. PAS_chr4_0836_COPII_common_ERGLA_Ypt1p_Uso1p_bug1p_Bet3p_Bet5p_Trs20p_Trs23p_Trs31p_Trs33p COPII fusion
   H2O [cytoplasm] + GTP [cytoplasm] + PAS_chr4_0836_COP_coated [cytoplasm] → H+ [cytoplasm] + Phosphate [cytoplasm] + GDP [cytoplasm] + PAS_chr4_0836 [Golgi]

5019. PAS chr4 0836 mature LDSV Arf1p Sec3p Sec5p Sec6p Sec8p Sec10p Sec15p Exo70p Exo84p Sec4p Chc1p Clc1p
   H2O [cytoplasm] + GTP [cytoplasm] + PAS_chr4_0836_mature [Golgi] → H+ [cytoplasm] + Phosphate [cytoplasm] + GDP [cytoplasm] + PAS_chr4_0836_folding [cell envelope]

5020. PTRCt3i_no_2_fwd_complex_formation
   PAS_chr4_0836_folding [cell envelope] → PTRCt3i_no_2_fwd_complex [cytoplasm]

5021. SPMDt3i_no_2_fwd_complex_formation
   PAS_chr4_0836_folding [cell envelope] → SPMDt3i_no_2_fwd_complex [cytoplasm]

5022. SPRMt2i_no_2_fwd_complex_formation
   PAS_chr4_0836_folding [cell envelope] → SPRMt2i_no_2_fwd_complex [cytoplasm]

5023. PAS_chr4_0840 Signal peptidase
   H2O [cytoplasm] + PAS_chr4_0840_translocate_3 [cytoplasm] → PAS_chr4_0840 [endoplasmic reticulum] + PAS_chr4_0840_sp [endoplasmic reticulum]

5024. PAS_chr4_0840_export sp to cytosol
   PAS_chr4_0840_sp [endoplasmic reticulum] → PAS_chr4_0840_sp [cytoplasm]

5025. PAS_chr4_0840_Survaliancecplx formation of misfoled protein_Yos9p_Hrd1p_Hrd3p
   8 Ubiquitin_for_Transfer [cytoplasm] + PAS_chr4_0840_misf_G5 [endoplasmic reticulum] → 8 Ubiquitin [cytoplasm] + PAS_chr4_0840_misf_G6 [cytoplasm]

5026. PAS_chr4_0840_COPII_common_ERGLA_Sec12p_Sar1p_Sec23p_Sec24p_Erv29p COPII formation
   PAS_chr4_0840_COP_coated [endoplasmic reticulum] → PAS_chr4_0840_COP_coated [cytoplasm]

5027. PAS_chr4_0840_COPII_common_ERGLA_Ypt1p_Uso1p_Bet3p_Bet5p_Trs20p_Trs23p_Trs31p_Trs33p COPII fusion
   H2O [cytoplasm] + GTP [cytoplasm] + PAS_chr4_0840_COP_coated [cytoplasm] → H+ [cytoplasm] + Phosphate [cytoplasm] + GDP [cytoplasm] + PAS_chr4_0840 [Golgi]

5028. PAS chr4 0840 mature GLER COPI formation Arf1p Gea2p Rer1p Erd2p Cop1p Sec26p Sec27p Sec21p Ret2p Sec28p Ret3p
   2 H2O [cytoplasm] + 2 GTP [cytoplasm] + PAS_chr4_0840_mature [Golgi] → 2 H+ [cytoplasm] + 2 Phosphate [cytoplasm] + 2 GDP [cytoplasm] + PAS_chr4_0840_mature_COPI_G1 [cytoplasm]

5029. PAS chr4 0840 mature GLER COPI uncoating and fission Rer1p Ret2p Cop1p Sec27p Sec21p Bet1p
   PAS_chr4_0840_mature_COPI_G1 [cytoplasm] → PAS_chr4_0840_mature [endoplasmic reticulum]

5030. Importing PAS_chr4_0866 into vm
   PAS_chr4_0866_peptide [cytoplasm] → PAS_chr4_0866_peptide [vacuolar membrane]

5031. export PAS_chr4_0866 subunit from vm
   PAS_chr4_0866_subunit [vacuolar membrane] → PAS_chr4_0866_subunit [cytoplasm]

5032. PAS_chr4_0874_Post_translation_PSTA_sec_BIP_NEFS_complex
   5 H2O [cytoplasm] + 5 ATP [cytoplasm] + PAS_chr4_0874_translocate_3 [cytoplasm] → 5 H+ [cytoplasm] + 5 Phosphate [cytoplasm] + 5 ADP [cytoplasm] + PAS_chr4_0874 [endoplasmic reticulum]

5033. PAS_chr4_0874_Signal peptidase
   H2O [cytoplasm] + PAS_chr4_0874_translocate_3 [cytoplasm] → PAS_chr4_0874 [endoplasmic reticulum] + PAS_chr4_0874_sp [endoplasmic reticulum]

5034. PAS_chr4_0874_export sp to cytosol
   PAS_chr4_0874_sp [endoplasmic reticulum] → PAS_chr4_0874_sp [cytoplasm]

5035. PAS_chr4_0874_ERADM_sec_Sbh1p_Sss1p_Ssh1p_Cdc48p_Ubx2p_Ufd1p_Npl4p_complex
   8 Ubiquitin_for_Transfer [cytoplasm] + PAS_chr4_0874_misf_G5 [endoplasmic reticulum] → 8 Ubiquitin [cytoplasm] + PAS_chr4_0874_misf_G6 [cytoplasm]

5036. PAS_chr4_0874_COPII_common_ERGLA_Sec12p_Sar1p_Sec23p_Sec24p_Erv29p COPII formation
   PAS_chr4_0874_COP_coated [endoplasmic reticulum] → PAS_chr4_0874_COP_coated [cytoplasm]

5037. PAS_chr4_0874_COPII_common_ERGLA_Ypt1p_Uso1p_bug1p_Bet3p_Bet5p_Trs20p_Trs23p_Trs31p_Trs33p COPII fusion
   H2O [cytoplasm] + GTP [cytoplasm] + PAS_chr4_0874_COP_coated [cytoplasm] → H+ [cytoplasm] + Phosphate [cytoplasm] + GDP [cytoplasm] + PAS_chr4_0874 [Golgi]

5038. PAS chr4 0874 mature GLER COPI formation Arf1p Gea2p Rer1p Erd2p Cop1p Sec26p Sec27p Sec21p Ret2p Sec28p Ret3p
   2 H2O [cytoplasm] + 2 GTP [cytoplasm] + PAS_chr4_0874_mature [Golgi] → 2 H+ [cytoplasm] + 2 Phosphate [cytoplasm] + 2 GDP [cytoplasm] + PAS_chr4_0874_mature_COPI_G1 [cytoplasm]

5039. PAS chr4 0874 mature GLER COPI uncoating and fission Rer1p Ret2p Cop1p Sec27p Sec21p Bet1p
   PAS_chr4_0874_mature_COPI_G1 [cytoplasm] → PAS_chr4_0874_mature [endoplasmic reticulum]

5040. PAS_chr4_0874_mature_GLER3_final demand
   PAS_chr4_0874_mature [endoplasmic reticulum] → PAS_chr4_0874_folding [endoplasmic reticulum membrane]

5041. NTMELYSH_no_2_fwd_complex_formation
   PAS_chr4_0874_folding [endoplasmic reticulum membrane] → NTMELYSH_no_2_fwd_complex [cytoplasm]

5042. PAS_chr4_0877_Post_translation_PSTA_sec_BIP_NEFS_complex
   8 H2O [cytoplasm] + 8 ATP [cytoplasm] + PAS_chr4_0877_translocate_3 [cytoplasm] → 8 H+ [cytoplasm] + 8 Phosphate [cytoplasm] + 8 ADP [cytoplasm] + PAS_chr4_0877 [endoplasmic reticulum]

5043. PAS_chr4_0877_Signal peptidase
   H2O [cytoplasm] + PAS_chr4_0877_translocate_3 [cytoplasm] → PAS_chr4_0877 [endoplasmic reticulum] + PAS_chr4_0877_sp [endoplasmic reticulum]

5044. PAS_chr4_0877_export sp to cytosol
   PAS_chr4_0877_sp [endoplasmic reticulum] → PAS_chr4_0877_sp [cytoplasm]

5045. PAS_chr4_0877_M9_Survaliancecplx formation of misfoled protein_Yos9p_Hrd1p_Hrd3p
   8 Ubiquitin_for_Transfer [cytoplasm] + PAS_chr4_0877_M9_misf_G5 [endoplasmic reticulum] → 8 Ubiquitin [cytoplasm] + PAS_chr4_0877_M9_misf_G6 [cytoplasm]

5046. PAS chr4 0877 M9 ERAD sec Dsk2p Rad23p Png1p Uba1p complex
   PAS_chr4_0877_M9_misf_G6 [cytoplasm] → 2 N-Acetyl-D-glucosamine 1-phosphate [cytoplasm] + 7 D-Mannose [endoplasmic reticulum] + PAS_chr4_0877_misfolding [cytoplasm]

5047. PAS_chr4_0877_M8_COPII_common_ERGLA_Sec12p_Sar1p_Sec23p_Sec24p_Erv29p COPII formation
   PAS_chr4_0877_M8_COP_coated [endoplasmic reticulum] → PAS_chr4_0877_M8_COP_coated [cytoplasm]

5048. PAS_chr4_0877_M8_COPII_common_ERGLA_Ypt1p_Uso1p_Bet3p_Bet5p_Trs20p_Trs23p_Trs31p_Trs33p COPII fusion
   H2O [cytoplasm] + GTP [cytoplasm] + PAS_chr4_0877_M8_COP_coated [cytoplasm] → H+ [cytoplasm] + Phosphate [cytoplasm] + GDP [cytoplasm] + PAS_chr4_0877_M8 [Golgi]

5049. PAS chr4 0877 M8 GNG G4 mature transportFromGolgiToOthercompartment
   PAS_chr4_0877_M8_GNG_G4_mature [Golgi] → PAS_chr4_0877_folding [mitochondrion]

5050. MALSUCCtm_no_2_fwd_complex_formation
   PAS_chr4_0877_folding [mitochondrion] → MALSUCCtm_no_2_fwd_complex [cytoplasm]

5051. MALSUCCtm_no_2_rvs_complex_formation
   PAS_chr4_0877_folding [mitochondrion] → MALSUCCtm_no_2_rvs_complex [cytoplasm]

5052. MALtm_no_2_fwd_complex_formation
   PAS_chr4_0877_folding [mitochondrion] → MALtm_no_2_fwd_complex [cytoplasm]

5053. SUCCtm_no_1_fwd_complex_formation
   PAS_chr4_0877_folding [mitochondrion] → SUCCtm_no_1_fwd_complex [cytoplasm]

5054. SUCFUMtm_no_1_fwd_complex_formation
   PAS_chr4_0877_folding [mitochondrion] → SUCFUMtm_no_1_fwd_complex [cytoplasm]

5055. Importing PAS_chr4_0892 into m
   PAS_chr4_0892_peptide [cytoplasm] → PAS_chr4_0892_peptide [mitochondrion]

5056. export PAS_chr4_0892 subunit from m
   PAS_chr4_0892_subunit [mitochondrion] → PAS_chr4_0892_subunit [cytoplasm]

5057. Importing PAS_chr4_0906 into n
   PAS_chr4_0906_peptide [cytoplasm] → PAS_chr4_0906_peptide [nucleus]

5058. export PAS_chr4_0906 subunit from n
   PAS_chr4_0906_subunit [nucleus] → PAS_chr4_0906_subunit [cytoplasm]

5059. PAS_chr4_0953_Post_translation_PSTA_sec_BIP_NEFS_complex
   3 H2O [cytoplasm] + 3 ATP [cytoplasm] + PAS_chr4_0953_translocate_3 [cytoplasm] → 3 H+ [cytoplasm] + 3 Phosphate [cytoplasm] + 3 ADP [cytoplasm] + PAS_chr4_0953 [endoplasmic reticulum]

5060. PAS_chr4_0953_Signal peptidase
   H2O [cytoplasm] + PAS_chr4_0953_translocate_3 [cytoplasm] → PAS_chr4_0953 [endoplasmic reticulum] + PAS_chr4_0953_sp [endoplasmic reticulum]

5061. PAS_chr4_0953_export sp to cytosol
   PAS_chr4_0953_sp [endoplasmic reticulum] → PAS_chr4_0953_sp [cytoplasm]

5062. PAS chr4 0953 GPI G6 ERADM sec Sbh1p Sss1p Ssh1p Cdc48p Ubx2p Ufd1p Npl4p complex
   8 Ubiquitin_for_Transfer [cytoplasm] + PAS_chr4_0953_GPI_G6_misf_G5 [endoplasmic reticulum] → 8 Ubiquitin [cytoplasm] + PAS_chr4_0953_GPI_G6_misf_G6 [cytoplasm]

5063. PAS_chr4_0953_GPI_G6_COPII_GPI_ERGLB_Sec13p_Sec31p_Sec16p_Sed4p_Sec5p_Sec17p COPII formation
   PAS_chr4_0953_GPI_G6_GPI_G1_COP [endoplasmic reticulum] → PAS_chr4_0953_GPI_G6_GPI_G2_COP [cytoplasm]

5064. PAS_chr4_0953_GPI_G6_COPII_GPI_ERGLB_Ypt1p_Uso1p_Bet3p_Bet5p_Trs20p_Trs23p_Trs31p_Trs33p_complex COPII fusion
   H2O [cytoplasm] + GTP [cytoplasm] + PAS_chr4_0953_GPI_G6_GPI_G2_COP [cytoplasm] → H+ [cytoplasm] + Phosphate [cytoplasm] + GDP [cytoplasm] + PAS_chr4_0953_GPI_G6 [Golgi]

5065. PAS chr4 0953 GPI G6 mature GLER COPI formation Arf1p Gea2p Rer1p Erd2p Cop1p Sec26p Sec27p Sec21p Ret2p Sec28p Ret3p
   2 H2O [cytoplasm] + 2 GTP [cytoplasm] + PAS_chr4_0953_GPI_G6_mature [Golgi] → 2 H+ [cytoplasm] + 2 Phosphate [cytoplasm] + 2 GDP [cytoplasm] + PAS_chr4_0953_GPI_G6_mature_COPI_G1 [cytoplasm]

5066. PAS chr4 0953 GPI G6 mature GLER COPI uncoating and fission Rer1p Ret2p Cop1p Sec27p Sec21p Bet1p
   PAS_chr4_0953_GPI_G6_mature_COPI_G1 [cytoplasm] → PAS_chr4_0953_mature [endoplasmic reticulum]

5067. PAS_chr4_0953_GPI_G6_mature_GLER3_final demand
   PAS_chr4_0953_mature [endoplasmic reticulum] → PAS_chr4_0953_folding [endoplasmic reticulum membrane]

5068. C22STDSx_no_1_fwd_complex_formation
   PAS_chr4_0953_folding [endoplasmic reticulum membrane] → C22STDSx_no_1_fwd_complex [cytoplasm]

5069. LNS14DMx_no_2_fwd_complex_formation
   PAS_chr4_0953_folding [endoplasmic reticulum membrane] → LNS14DMx_no_2_fwd_complex [cytoplasm]

5070. SQLErx_no_2_fwd_complex_formation
   PAS_chr4_0953_folding [endoplasmic reticulum membrane] → SQLErx_no_2_fwd_complex [cytoplasm]

5071. Importing PAS_chr4_0960 into m
   PAS_chr4_0960_peptide [cytoplasm] → PAS_chr4_0960_peptide [mitochondrion]

5072. export PAS_chr4_0960 subunit from m
   PAS_chr4_0960_subunit [mitochondrion] → PAS_chr4_0960_subunit [cytoplasm]

5073. PAS_chr4_0994_Post_translation_PSTA_sec_BIP_NEFS_complex
   14 H2O [cytoplasm] + 14 ATP [cytoplasm] + PAS_chr4_0994_translocate_3 [cytoplasm] → 14 H+ [cytoplasm] + 14 Phosphate [cytoplasm] + 14 ADP [cytoplasm] + PAS_chr4_0994 [endoplasmic reticulum]

5074. PAS_chr4_0994_Signal peptidase
   H2O [cytoplasm] + PAS_chr4_0994_translocate_3 [cytoplasm] → PAS_chr4_0994 [endoplasmic reticulum] + PAS_chr4_0994_sp [endoplasmic reticulum]

5075. PAS_chr4_0994_export sp to cytosol
   PAS_chr4_0994_sp [endoplasmic reticulum] → PAS_chr4_0994_sp [cytoplasm]

5076. PAS_chr4_0994_M9_Survaliancecplx formation of misfoled protein_Yos9p_Hrd1p_Hrd3p
   8 Ubiquitin_for_Transfer [cytoplasm] + PAS_chr4_0994_M9_misf_G5 [endoplasmic reticulum] → 8 Ubiquitin [cytoplasm] + PAS_chr4_0994_M9_misf_G6 [cytoplasm]

5077. PAS chr4 0994 M9 ERAD sec Dsk2p Rad23p Png1p Uba1p complex
   PAS_chr4_0994_M9_misf_G6 [cytoplasm] → 4 N-Acetyl-D-glucosamine 1-phosphate [cytoplasm] + 14 D-Mannose [endoplasmic reticulum] + PAS_chr4_0994_misfolding [cytoplasm]

5078. PAS_chr4_0994_M8_COPII_common_ERGLA_Sec12p_Sar1p_Sec23p_Sec24p_Erv29p COPII formation
   PAS_chr4_0994_M8_COP_coated [endoplasmic reticulum] → PAS_chr4_0994_M8_COP_coated [cytoplasm]

5079. PAS_chr4_0994_M8_COPII_common_ERGLA_Ypt1p_Uso1p_Bet3p_Bet5p_Trs20p_Trs23p_Trs31p_Trs33p COPII fusion
   H2O [cytoplasm] + GTP [cytoplasm] + PAS_chr4_0994_M8_COP_coated [cytoplasm] → H+ [cytoplasm] + Phosphate [cytoplasm] + GDP [cytoplasm] + PAS_chr4_0994_M8 [Golgi]

5080. PAS chr4 0994 M8 GNG G4 mature transportFromGolgiToOthercompartment
   PAS_chr4_0994_M8_GNG_G4_mature [Golgi] → PAS_chr4_0994_folding [cytoplasm]

5081. sec_SRPC_complex_formation
   PAS_chr4_0650_folding [cytoplasm] + PAS_chr3_0509_folding [cytoplasm] + PAS_chr4_0322_folding [cytoplasm] + PAS_chr3_0534_folding [cytoplasm] + PAS_chr1-4_0134_folding [cytoplasm] + PAS_chr1-4_0210_folding [cytoplasm] → sec_SRPC_complex [endoplasmic reticulum membrane]

5082. sec_Ssa1_Ydj1_Snl1_complex_formation
   PAS_chr4_0552_folding [cytoplasm] + PAS_chr2-2_0066_folding [cytoplasm] + PAS_chr1-4_0091_folding [mitochondrion] → sec_Ssa1_Ydj1_Snl1_complex [endoplasmic reticulum membrane]

5083. sec_Dsk2p_Rad23p_Png1p_Uba1p_complex_formation
   PAS_chr2-1_0892_folding [cytoplasm] + PAS_chr2-2_0445_folding [nucleus] + PAS_chr1-3_0053_folding [cytoplasm] + PAS_chr3_0856_folding [cytoplasm] → sec_Dsk2p_Rad23p_Png1p_Uba1p_complex [cytoplasm]

5084. sec_Dsk2p_Rad23p_Uba1p_complex_formation
   PAS_chr2-1_0892_folding [cytoplasm] + PAS_chr2-2_0445_folding [nucleus] + PAS_chr3_0856_folding [cytoplasm] → sec_Dsk2p_Rad23p_Uba1p_complex [cytoplasm]

5085. Importing AT250_GQ_6800866 into er
   AT250_GQ_6800866_peptide [cytoplasm] → AT250_GQ_6800866_peptide [endoplasmic reticulum]

5086. export AT250_GQ_6800866 subunit from er
   AT250_GQ_6800866_subunit [endoplasmic reticulum] → AT250_GQ_6800866_subunit [cytoplasm]

5087. Importing AT250_GQ_6801396 into n
   AT250_GQ_6801396_peptide [cytoplasm] → AT250_GQ_6801396_peptide [nucleus]

5088. export AT250_GQ_6801396 subunit from n
   AT250_GQ_6801396_subunit [nucleus] → AT250_GQ_6801396_subunit [cytoplasm]

5089. Importing AT250_GQ_6804378 into erm
   AT250_GQ_6804378_peptide [cytoplasm] → AT250_GQ_6804378_peptide [endoplasmic reticulum membrane]

5090. export AT250_GQ_6804378 subunit from erm
   AT250_GQ_6804378_subunit [endoplasmic reticulum membrane] → AT250_GQ_6804378_subunit [cytoplasm]

5091. AT250_GQ_6805290 Signal peptidase
   H2O [cytoplasm] + AT250_GQ_6805290_translocate_3 [cytoplasm] → AT250_GQ_6805290 [endoplasmic reticulum] + AT250_GQ_6805290_sp [endoplasmic reticulum]

5092. AT250_GQ_6805290_export sp to cytosol
   AT250_GQ_6805290_sp [endoplasmic reticulum] → AT250_GQ_6805290_sp [cytoplasm]

5093. AT250 GQ 6805290 M9 ERADM sec Sbh1p Sss1p Ssh1p Cdc48p Ubx2p Ufd1p Npl4p complex
   8 Ubiquitin_for_Transfer [cytoplasm] + AT250_GQ_6805290_M9_misf_G5 [endoplasmic reticulum] → 8 Ubiquitin [cytoplasm] + AT250_GQ_6805290_M9_misf_G6 [cytoplasm]

5094. AT250 GQ 6805290 M9 ERAD sec Dsk2p Rad23p Png1p Uba1p complex
   AT250_GQ_6805290_M9_misf_G6 [cytoplasm] → 16 N-Acetyl-D-glucosamine 1-phosphate [cytoplasm] + 56 D-Mannose [endoplasmic reticulum] + AT250_GQ_6805290_misfolding [cytoplasm]

5095. AT250_GQ_6805290_M8_COPII_common_ERGLA_Sec12p_Sar1p_Sec23p_Sec24p_Erv29p COPII formation
   AT250_GQ_6805290_M8_COP_coated [endoplasmic reticulum] → AT250_GQ_6805290_M8_COP_coated [cytoplasm]

5096. AT250_GQ_6805290_M8_COPII_common_ERGLA_Ypt1p_Uso1p_bug1p_Bet3p_Bet5p_Trs20p_Trs23p_Trs31p_Trs33p COPII fusion
   H2O [cytoplasm] + GTP [cytoplasm] + AT250_GQ_6805290_M8_COP_coated [cytoplasm] → H+ [cytoplasm] + Phosphate [cytoplasm] + GDP [cytoplasm] + AT250_GQ_6805290_M8 [Golgi]

5097. AT250 GQ 6805290 M8 GNG G4 mature GLER COPI formation Arf1p Gea2p Rer1p Erd2p Cop1p Sec26p Sec27p Sec21p Ret2p Sec28p Ret3p
   2 H2O [cytoplasm] + 2 GTP [cytoplasm] + AT250_GQ_6805290_M8_GNG_G4_mature [Golgi] → 2 H+ [cytoplasm] + 2 Phosphate [cytoplasm] + 2 GDP [cytoplasm] + AT250_GQ_6805290_M8_GNG_G4_mature_COPI_G1 [cytoplasm]

5098. AT250 GQ 6805290 M8 GNG G4 mature GLER COPI uncoating and fission Rer1p Ret2p Cop1p Sec27p Sec21p Bet1p
   AT250_GQ_6805290_M8_GNG_G4_mature_COPI_G1 [cytoplasm] → AT250_GQ_6805290_mature [endoplasmic reticulum]

5099. AT250_GQ_6805290_M8_GNG_G4_mature_GLER3_final demand
   AT250_GQ_6805290_mature [endoplasmic reticulum] → AT250_GQ_6805290_folding [endoplasmic reticulum membrane]

5100. PAS_FragB_0027_Post_translation_PSTA_sec_BIP_NEFS_complex
   23 H2O [cytoplasm] + 23 ATP [cytoplasm] + PAS_FragB_0027_translocate_3 [cytoplasm] → 23 H+ [cytoplasm] + 23 Phosphate [cytoplasm] + 23 ADP [cytoplasm] + PAS_FragB_0027 [endoplasmic reticulum]

5101. PAS_FragB_0027_Signal peptidase
   H2O [cytoplasm] + PAS_FragB_0027_translocate_3 [cytoplasm] → PAS_FragB_0027 [endoplasmic reticulum] + PAS_FragB_0027_sp [endoplasmic reticulum]

5102. PAS_FragB_0027_export sp to cytosol
   PAS_FragB_0027_sp [endoplasmic reticulum] → PAS_FragB_0027_sp [cytoplasm]

5103. PAS_FragB_0027_M9_Survaliancecplx formation of misfoled protein_Yos9p_Hrd1p_Hrd3p
   8 Ubiquitin_for_Transfer [cytoplasm] + PAS_FragB_0027_M9_misf_G5 [endoplasmic reticulum] → 8 Ubiquitin [cytoplasm] + PAS_FragB_0027_M9_misf_G6 [cytoplasm]

5104. PAS FragB 0027 M9 ERAD sec Dsk2p Rad23p Png1p Uba1p complex
   PAS_FragB_0027_M9_misf_G6 [cytoplasm] → 2 N-Acetyl-D-glucosamine 1-phosphate [cytoplasm] + 7 D-Mannose [endoplasmic reticulum] + PAS_FragB_0027_misfolding [cytoplasm]

5105. PAS_FragB_0027_M8_COPII_common_ERGLA_Sec12p_Sar1p_Sec23p_Sec24p_Erv29p COPII formation
   PAS_FragB_0027_M8_COP_coated [endoplasmic reticulum] → PAS_FragB_0027_M8_COP_coated [cytoplasm]

5106. PAS_FragB_0027_M8_COPII_common_ERGLA_Ypt1p_Uso1p_Bet3p_Bet5p_Trs20p_Trs23p_Trs31p_Trs33p COPII fusion
   H2O [cytoplasm] + GTP [cytoplasm] + PAS_FragB_0027_M8_COP_coated [cytoplasm] → H+ [cytoplasm] + Phosphate [cytoplasm] + GDP [cytoplasm] + PAS_FragB_0027_M8 [Golgi]

5107. PAS_FragB_0071_Post_translation_PSTA_sec_BIP_NEFS_complex
   15 H2O [cytoplasm] + 15 ATP [cytoplasm] + PAS_FragB_0071_translocate_3 [cytoplasm] → 15 H+ [cytoplasm] + 15 Phosphate [cytoplasm] + 15 ADP [cytoplasm] + PAS_FragB_0071 [endoplasmic reticulum]

5108. PAS_FragB_0071_Signal peptidase
   H2O [cytoplasm] + PAS_FragB_0071_translocate_3 [cytoplasm] → PAS_FragB_0071 [endoplasmic reticulum] + PAS_FragB_0071_sp [endoplasmic reticulum]

5109. PAS_FragB_0071_export sp to cytosol
   PAS_FragB_0071_sp [endoplasmic reticulum] → PAS_FragB_0071_sp [cytoplasm]

5110. PAS_FragB_0071_ERADM_sec_Sbh1p_Sss1p_Ssh1p_Cdc48p_Ubx2p_Ufd1p_Npl4p_complex
   8 Ubiquitin_for_Transfer [cytoplasm] + PAS_FragB_0071_misf_G5 [endoplasmic reticulum] → 8 Ubiquitin [cytoplasm] + PAS_FragB_0071_misf_G6 [cytoplasm]

5111. PAS_FragB_0071_COPII_common_ERGLA_Sec12p_Sar1p_Sec23p_Sec24p_Erv29p COPII formation
   PAS_FragB_0071_COP_coated [endoplasmic reticulum] → PAS_FragB_0071_COP_coated [cytoplasm]

5112. PAS_FragB_0071_COPII_common_ERGLA_Ypt1p_Uso1p_bug1p_Bet3p_Bet5p_Trs20p_Trs23p_Trs31p_Trs33p COPII fusion
   H2O [cytoplasm] + GTP [cytoplasm] + PAS_FragB_0071_COP_coated [cytoplasm] → H+ [cytoplasm] + Phosphate [cytoplasm] + GDP [cytoplasm] + PAS_FragB_0071 [Golgi]

5113. PAS FragB 0071 mature GLER COPI formation Arf1p Gea2p Rer1p Erd2p Cop1p Sec26p Sec27p Sec21p Ret2p Sec28p Ret3p
   2 H2O [cytoplasm] + 2 GTP [cytoplasm] + PAS_FragB_0071_mature [Golgi] → 2 H+ [cytoplasm] + 2 Phosphate [cytoplasm] + 2 GDP [cytoplasm] + PAS_FragB_0071_mature_COPI_G1 [cytoplasm]

5114. PAS FragB 0071 mature GLER COPI uncoating and fission Rer1p Ret2p Cop1p Sec27p Sec21p Bet1p
   PAS_FragB_0071_mature_COPI_G1 [cytoplasm] → PAS_FragB_0071_mature [endoplasmic reticulum]

5115. PAS_FragB_0071_mature_GLER3_final demand
   PAS_FragB_0071_mature [endoplasmic reticulum] → PAS_FragB_0071_folding [endoplasmic reticulum membrane]

5116. sec_GPIR_complex_formation
   PAS_FragB_0071_folding [endoplasmic reticulum membrane] + PAS_chr4_0261_folding [endoplasmic reticulum] + PAS_chr2-1_0417_folding [endoplasmic reticulum membrane] + PAS_chr3_0475_folding [endoplasmic reticulum membrane] + PAS_chr2-2_0427_folding [endoplasmic reticulum membrane] → sec_GPIR_complex [endoplasmic reticulum membrane]

5117. PAS_chr1-1_0011_Post_translation_PSTA_sec_BIP_NEFS_complex
   13 H2O [cytoplasm] + 13 ATP [cytoplasm] + PAS_chr1-1_0011_translocate_3 [cytoplasm] → 13 H+ [cytoplasm] + 13 Phosphate [cytoplasm] + 13 ADP [cytoplasm] + PAS_chr1-1_0011 [endoplasmic reticulum]

5118. PAS_chr1-1_0011_Signal peptidase
   H2O [cytoplasm] + PAS_chr1-1_0011_translocate_3 [cytoplasm] → PAS_chr1-1_0011 [endoplasmic reticulum] + PAS_chr1-1_0011_sp [endoplasmic reticulum]

5119. PAS_chr1-1_0011_export sp to cytosol
   PAS_chr1-1_0011_sp [endoplasmic reticulum] → PAS_chr1-1_0011_sp [cytoplasm]

5120. PAS_chr1-1_0011_DSB_Survaliancecplx formation of misfoled protein_Yos9p_Hrd1p_Hrd3p
   8 Ubiquitin_for_Transfer [cytoplasm] + PAS_chr1-1_0011_DSB_misf_G5 [endoplasmic reticulum] → 8 Ubiquitin [cytoplasm] + PAS_chr1-1_0011_DSB_misf_G6 [cytoplasm]

5121. PAS_chr1-1_0011_DSB_COPII_common_ERGLA_Sec12p_Sar1p_Sec23p_Sec24p_Erv29p COPII formation
   PAS_chr1-1_0011_DSB_COP_coated [endoplasmic reticulum] → PAS_chr1-1_0011_DSB_COP_coated [cytoplasm]

5122. PAS_chr1-1_0011_DSB_COPII_common_ERGLA_Ypt1p_Uso1p_Bet3p_Bet5p_Trs20p_Trs23p_Trs31p_Trs33p COPII fusion
   H2O [cytoplasm] + GTP [cytoplasm] + PAS_chr1-1_0011_DSB_COP_coated [cytoplasm] → H+ [cytoplasm] + Phosphate [cytoplasm] + GDP [cytoplasm] + PAS_chr1-1_0011_DSB [Golgi]

5123. PAS chr1-1 0011 DSB mature GLER COPI formation Arf1p Gea2p Rer1p Erd2p Cop1p Sec26p Sec27p Sec21p Ret2p Sec28p Ret3p
   2 H2O [cytoplasm] + 2 GTP [cytoplasm] + PAS_chr1-1_0011_DSB_mature [Golgi] → 2 H+ [cytoplasm] + 2 Phosphate [cytoplasm] + 2 GDP [cytoplasm] + PAS_chr1-1_0011_DSB_mature_COPI_G1 [cytoplasm]

5124. PAS chr1-1 0011 DSB mature GLER COPI uncoating and fission Rer1p Ret2p Cop1p Sec27p Sec21p Bet1p
   PAS_chr1-1_0011_DSB_mature_COPI_G1 [cytoplasm] → PAS_chr1-1_0011_mature [endoplasmic reticulum]

5125. PAS_chr1-1_0011_DSB_mature_GLER3_final demand
   PAS_chr1-1_0011_mature [endoplasmic reticulum] → PAS_chr1-1_0011_folding [endoplasmic reticulum membrane]

5126. sec_PDI1_ERV2_Ero1p_complex_formation
   PAS_chr4_0844_folding [endoplasmic reticulum] + PAS_chr3_0338_folding [endoplasmic reticulum membrane] + PAS_chr1-1_0011_folding [endoplasmic reticulum membrane] → sec_PDI1_ERV2_Ero1p_complex [endoplasmic reticulum]

5127. sec_pdi1p_ero1p_complex_formation
   PAS_chr4_0844_folding [endoplasmic reticulum] + PAS_chr1-1_0011_folding [endoplasmic reticulum membrane] → sec_pdi1p_ero1p_complex [endoplasmic reticulum]

5128. PAS_chr1-1_0023_Post_translation_PSTA_sec_BIP_NEFS_complex
   2 H2O [cytoplasm] + 2 ATP [cytoplasm] + PAS_chr1-1_0023_translocate_3 [cytoplasm] → 2 H+ [cytoplasm] + 2 Phosphate [cytoplasm] + 2 ADP [cytoplasm] + PAS_chr1-1_0023 [endoplasmic reticulum]

5129. PAS_chr1-1_0023_Signal peptidase
   H2O [cytoplasm] + PAS_chr1-1_0023_translocate_3 [cytoplasm] → PAS_chr1-1_0023 [endoplasmic reticulum] + PAS_chr1-1_0023_sp [endoplasmic reticulum]

5130. PAS_chr1-1_0023_export sp to cytosol
   PAS_chr1-1_0023_sp [endoplasmic reticulum] → PAS_chr1-1_0023_sp [cytoplasm]

5131. PAS_chr1-1_0023_ERADM_sec_Sbh1p_Sss1p_Ssh1p_Cdc48p_Ubx2p_Ufd1p_Npl4p_complex
   8 Ubiquitin_for_Transfer [cytoplasm] + PAS_chr1-1_0023_misf_G5 [endoplasmic reticulum] → 8 Ubiquitin [cytoplasm] + PAS_chr1-1_0023_misf_G6 [cytoplasm]

5132. PAS_chr1-1_0023_COPII_common_ERGLA_Sec12p_Sar1p_Sec23p_Sec24p_Erv29p COPII formation
   PAS_chr1-1_0023_COP_coated [endoplasmic reticulum] → PAS_chr1-1_0023_COP_coated [cytoplasm]

5133. PAS_chr1-1_0023_COPII_common_ERGLA_Ypt1p_Uso1p_bug1p_Bet3p_Bet5p_Trs20p_Trs23p_Trs31p_Trs33p COPII fusion
   H2O [cytoplasm] + GTP [cytoplasm] + PAS_chr1-1_0023_COP_coated [cytoplasm] → H+ [cytoplasm] + Phosphate [cytoplasm] + GDP [cytoplasm] + PAS_chr1-1_0023 [Golgi]

5134. PAS chr1-1 0023 mature GLER COPI formation Arf1p Gea2p Rer1p Erd2p Cop1p Sec26p Sec27p Sec21p Ret2p Sec28p Ret3p
   2 H2O [cytoplasm] + 2 GTP [cytoplasm] + PAS_chr1-1_0023_mature [Golgi] → 2 H+ [cytoplasm] + 2 Phosphate [cytoplasm] + 2 GDP [cytoplasm] + PAS_chr1-1_0023_mature_COPI_G1 [cytoplasm]

5135. PAS chr1-1 0023 mature GLER COPI uncoating and fission Rer1p Ret2p Cop1p Sec27p Sec21p Bet1p
   PAS_chr1-1_0023_mature_COPI_G1 [cytoplasm] → PAS_chr1-1_0023_mature [endoplasmic reticulum]

5136. PAS_chr1-1_0023_mature_GLER3_final demand
   PAS_chr1-1_0023_mature [endoplasmic reticulum] → PAS_chr1-1_0023_folding [endoplasmic reticulum membrane]

5137. sec_SEC61SEC63C_complex_formation
   PAS_chr2-2_0210_folding [endoplasmic reticulum membrane] + PAS_chr1-3_0202_folding [endoplasmic reticulum membrane] + PAS_chr1-1_0023_folding [endoplasmic reticulum membrane] + PAS_chr2-1_0433_folding [endoplasmic reticulum membrane] + PAS_chr3_1014_folding [endoplasmic reticulum membrane] + PAS_chr4_0395_folding [endoplasmic reticulum membrane] + PAS_chr2-1_0448_folding [cytoplasm] → sec_SEC61SEC63C_complex [endoplasmic reticulum membrane]

5138. sec_Sbh1p_Sss1p_Ssh1p_Cdc48p_Ubx2p_Ufd1p_Npl4p_complex_formation
   PAS_FragD_0026_folding [cytoplasm] + PAS_chr2-2_0210_folding [endoplasmic reticulum membrane] + PAS_chr1-1_0023_folding [endoplasmic reticulum membrane] + PAS_chr1-4_0629_folding [endoplasmic reticulum membrane] + PAS_chr1-1_0084_folding [endoplasmic reticulum membrane] + PAS_chr1-1_0367_folding [cytoplasm] + AT250_GQ_6801396_folding [nucleus] → sec_Sbh1p_Sss1p_Ssh1p_Cdc48p_Ubx2p_Ufd1p_Npl4p_complex [endoplasmic reticulum membrane]

5139. PAS_chr1-1_0035_Post_translation_PSTA_sec_BIP_NEFS_complex
   18 H2O [cytoplasm] + 18 ATP [cytoplasm] + PAS_chr1-1_0035_translocate_3 [cytoplasm] → 18 H+ [cytoplasm] + 18 Phosphate [cytoplasm] + 18 ADP [cytoplasm] + PAS_chr1-1_0035 [endoplasmic reticulum]

5140. PAS_chr1-1_0035_Signal peptidase
   H2O [cytoplasm] + PAS_chr1-1_0035_translocate_3 [cytoplasm] → PAS_chr1-1_0035 [endoplasmic reticulum] + PAS_chr1-1_0035_sp [endoplasmic reticulum]

5141. PAS_chr1-1_0035_export sp to cytosol
   PAS_chr1-1_0035_sp [endoplasmic reticulum] → PAS_chr1-1_0035_sp [cytoplasm]

5142. PAS_chr1-1_0035_Survaliancecplx formation of misfoled protein_Yos9p_Hrd1p_Hrd3p
   8 Ubiquitin_for_Transfer [cytoplasm] + PAS_chr1-1_0035_misf_G5 [endoplasmic reticulum] → 8 Ubiquitin [cytoplasm] + PAS_chr1-1_0035_misf_G6 [cytoplasm]

5143. PAS_chr1-1_0035_COPII_common_ERGLA_Sec12p_Sar1p_Sec23p_Sec24p_Erv29p COPII formation
   PAS_chr1-1_0035_COP_coated [endoplasmic reticulum] → PAS_chr1-1_0035_COP_coated [cytoplasm]

5144. PAS_chr1-1_0035_COPII_common_ERGLA_Ypt1p_Uso1p_Bet3p_Bet5p_Trs20p_Trs23p_Trs31p_Trs33p COPII fusion
   H2O [cytoplasm] + GTP [cytoplasm] + PAS_chr1-1_0035_COP_coated [cytoplasm] → H+ [cytoplasm] + Phosphate [cytoplasm] + GDP [cytoplasm] + PAS_chr1-1_0035 [Golgi]

5145. PAS chr1-1 0035 mature transportFromGolgiToOthercompartment
   PAS_chr1-1_0035_mature [Golgi] → PAS_chr1-1_0035_folding [cytoplasm]

5146. sec_Rer1p_Ret2p_Cop1p_Sec27p_Sec21p_Bet1p_complex_formation
   PAS_chr1-3_0161_folding [endoplasmic reticulum membrane] + PAS_chr1-3_0236_folding [endoplasmic reticulum membrane] + PAS_chr1-1_0294_folding [cytoplasm] + PAS_chr1-1_0181_folding [cytoplasm] + PAS_chr4_0225_folding [cytoplasm] + PAS_chr1-1_0035_folding [cytoplasm] → sec_Rer1p_Ret2p_Cop1p_Sec27p_Sec21p_Bet1p_complex [Golgi membrane]

5147. PAS_chr1-1_0084_Post_translation_PSTA_sec_BIP_NEFS_complex
   13 H2O [cytoplasm] + 13 ATP [cytoplasm] + PAS_chr1-1_0084_translocate_3 [cytoplasm] → 13 H+ [cytoplasm] + 13 Phosphate [cytoplasm] + 13 ADP [cytoplasm] + PAS_chr1-1_0084 [endoplasmic reticulum]

5148. PAS_chr1-1_0084_Signal peptidase
   H2O [cytoplasm] + PAS_chr1-1_0084_translocate_3 [cytoplasm] → PAS_chr1-1_0084 [endoplasmic reticulum] + PAS_chr1-1_0084_sp [endoplasmic reticulum]

5149. PAS_chr1-1_0084_export sp to cytosol
   PAS_chr1-1_0084_sp [endoplasmic reticulum] → PAS_chr1-1_0084_sp [cytoplasm]

5150. PAS chr1-1 0084 OG M1 ERADM sec Sbh1p Sss1p Ssh1p Cdc48p Ubx2p Ufd1p Npl4p complex
   8 Ubiquitin_for_Transfer [cytoplasm] + PAS_chr1-1_0084_OG_M1_misf_G5 [endoplasmic reticulum] → 8 Ubiquitin [cytoplasm] + PAS_chr1-1_0084_OG_M1_misf_G6 [cytoplasm]

5151. PAS chr1-1 0084 OG M1 ERAD sec Dsk2p Rad23p Png1p Uba1p complex
   PAS_chr1-1_0084_OG_M1_misf_G6 [cytoplasm] → 2 D-Mannose [endoplasmic reticulum] + PAS_chr1-1_0084_misfolding [cytoplasm]

5152. PAS_chr1-1_0084_OG_M1_COPII_common_ERGLA_Sec12p_Sar1p_Sec23p_Sec24p_Erv29p COPII formation
   PAS_chr1-1_0084_OG_M1_COP_coated [endoplasmic reticulum] → PAS_chr1-1_0084_OG_M1_COP_coated [cytoplasm]

5153. PAS_chr1-1_0084_OG_M1_COPII_common_ERGLA_Ypt1p_Uso1p_bug1p_Bet3p_Bet5p_Trs20p_Trs23p_Trs31p_Trs33p COPII fusion
   H2O [cytoplasm] + GTP [cytoplasm] + PAS_chr1-1_0084_OG_M1_COP_coated [cytoplasm] → H+ [cytoplasm] + Phosphate [cytoplasm] + GDP [cytoplasm] + PAS_chr1-1_0084_OG_M1 [Golgi]

5154. PAS chr1-1 0084 OG M1 GOG G1 mature GLER COPI formation Arf1p Gea2p Rer1p Erd2p Cop1p Sec26p Sec27p Sec21p Ret2p Sec28p Ret3p
   2 H2O [cytoplasm] + 2 GTP [cytoplasm] + PAS_chr1-1_0084_OG_M1_GOG_G1_mature [Golgi] → 2 H+ [cytoplasm] + 2 Phosphate [cytoplasm] + 2 GDP [cytoplasm] + PAS_chr1-1_0084_OG_M1_GOG_G1_mature_COPI_G1 [cytoplasm]

5155. PAS chr1-1 0084 OG M1 GOG G1 mature GLER COPI uncoating and fission Rer1p Ret2p Cop1p Sec27p Sec21p Bet1p
   PAS_chr1-1_0084_OG_M1_GOG_G1_mature_COPI_G1 [cytoplasm] → PAS_chr1-1_0084_mature [endoplasmic reticulum]

5156. PAS_chr1-1_0084_OG_M1_GOG_G1_mature_GLER3_final demand
   PAS_chr1-1_0084_mature [endoplasmic reticulum] → PAS_chr1-1_0084_folding [endoplasmic reticulum membrane]

5157. PAS_chr1-1_0123_Post_translation_PSTA_sec_BIP_NEFS_complex
   24 H2O [cytoplasm] + 24 ATP [cytoplasm] + PAS_chr1-1_0123_translocate_3 [cytoplasm] → 24 H+ [cytoplasm] + 24 Phosphate [cytoplasm] + 24 ADP [cytoplasm] + PAS_chr1-1_0123 [endoplasmic reticulum]

5158. PAS_chr1-1_0123_Signal peptidase
   H2O [cytoplasm] + PAS_chr1-1_0123_translocate_3 [cytoplasm] → PAS_chr1-1_0123 [endoplasmic reticulum] + PAS_chr1-1_0123_sp [endoplasmic reticulum]

5159. PAS_chr1-1_0123_export sp to cytosol
   PAS_chr1-1_0123_sp [endoplasmic reticulum] → PAS_chr1-1_0123_sp [cytoplasm]

5160. PAS chr1-1 0123 OG M1 M9 ERADM sec Sbh1p Sss1p Ssh1p Cdc48p Ubx2p Ufd1p Npl4p complex
   8 Ubiquitin_for_Transfer [cytoplasm] + PAS_chr1-1_0123_OG_M1_M9_misf_G5 [endoplasmic reticulum] → 8 Ubiquitin [cytoplasm] + PAS_chr1-1_0123_OG_M1_M9_misf_G6 [cytoplasm]

5161. PAS chr1-1 0123 OG M1 M9 ERAD sec Dsk2p Rad23p Png1p Uba1p complex
   PAS_chr1-1_0123_OG_M1_M9_misf_G6 [cytoplasm] → 4 N-Acetyl-D-glucosamine 1-phosphate [cytoplasm] + 15 D-Mannose [endoplasmic reticulum] + PAS_chr1-1_0123_misfolding [cytoplasm]

5162. PAS_chr1-1_0123_OG_M1_M8_COPII_common_ERGLA_Sec12p_Sar1p_Sec23p_Sec24p_Erv29p COPII formation
   PAS_chr1-1_0123_OG_M1_M8_COP_coated [endoplasmic reticulum] → PAS_chr1-1_0123_OG_M1_M8_COP_coated [cytoplasm]

5163. PAS_chr1-1_0123_OG_M1_M8_COPII_common_ERGLA_Ypt1p_Uso1p_bug1p_Bet3p_Bet5p_Trs20p_Trs23p_Trs31p_Trs33p COPII fusion
   H2O [cytoplasm] + GTP [cytoplasm] + PAS_chr1-1_0123_OG_M1_M8_COP_coated [cytoplasm] → H+ [cytoplasm] + Phosphate [cytoplasm] + GDP [cytoplasm] + PAS_chr1-1_0123_OG_M1_M8 [Golgi]

5164. PAS chr1-1 0123 OG M1 M8 GNG G4 GOG G1 mature GLER COPI formation Arf1p Gea2p Rer1p Erd2p Cop1p Sec26p Sec27p Sec21p Ret2p Sec28p Ret3p
   2 H2O [cytoplasm] + 2 GTP [cytoplasm] + PAS_chr1-1_0123_OG_M1_M8_GNG_G4_GOG_G1_mature [Golgi] → 2 H+ [cytoplasm] + 2 Phosphate [cytoplasm] + 2 GDP [cytoplasm] + PAS_chr1-1_0123_OG_M1_M8_GNG_G4_GOG_G1_mature_COPI_G1 [cytoplasm]

5165. PAS chr1-1 0123 OG M1 M8 GNG G4 GOG G1 mature GLER COPI uncoating and fission Rer1p Ret2p Cop1p Sec27p Sec21p Bet1p
   PAS_chr1-1_0123_OG_M1_M8_GNG_G4_GOG_G1_mature_COPI_G1 [cytoplasm] → PAS_chr1-1_0123_mature [endoplasmic reticulum]

5166. PAS_chr1-1_0123_OG_M1_M8_GNG_G4_GOG_G1_mature_GLER3_final demand
   PAS_chr1-1_0123_mature [endoplasmic reticulum] → PAS_chr1-1_0123_folding [endoplasmic reticulum membrane]

5167. PAS_chr1-1_0237 Signal peptidase
   H2O [cytoplasm] + PAS_chr1-1_0237_translocate_3 [cytoplasm] → PAS_chr1-1_0237 [endoplasmic reticulum] + PAS_chr1-1_0237_sp [endoplasmic reticulum]

5168. PAS_chr1-1_0237_export sp to cytosol
   PAS_chr1-1_0237_sp [endoplasmic reticulum] → PAS_chr1-1_0237_sp [cytoplasm]

5169. PAS_chr1-1_0237_Survaliancecplx formation of misfoled protein_Yos9p_Hrd1p_Hrd3p
   8 Ubiquitin_for_Transfer [cytoplasm] + PAS_chr1-1_0237_misf_G5 [endoplasmic reticulum] → 8 Ubiquitin [cytoplasm] + PAS_chr1-1_0237_misf_G6 [cytoplasm]

5170. PAS_chr1-1_0237_COPII_common_ERGLA_Sec12p_Sar1p_Sec23p_Sec24p_Erv29p COPII formation
   PAS_chr1-1_0237_COP_coated [endoplasmic reticulum] → PAS_chr1-1_0237_COP_coated [cytoplasm]

5171. PAS_chr1-1_0237_COPII_common_ERGLA_Ypt1p_Uso1p_Bet3p_Bet5p_Trs20p_Trs23p_Trs31p_Trs33p COPII fusion
   H2O [cytoplasm] + GTP [cytoplasm] + PAS_chr1-1_0237_COP_coated [cytoplasm] → H+ [cytoplasm] + Phosphate [cytoplasm] + GDP [cytoplasm] + PAS_chr1-1_0237 [Golgi]

5172. PAS chr1-1 0237 mature GLER COPI formation Arf1p Gea2p Rer1p Erd2p Cop1p Sec26p Sec27p Sec21p Ret2p Sec28p Ret3p
   2 H2O [cytoplasm] + 2 GTP [cytoplasm] + PAS_chr1-1_0237_mature [Golgi] → 2 H+ [cytoplasm] + 2 Phosphate [cytoplasm] + 2 GDP [cytoplasm] + PAS_chr1-1_0237_mature_COPI_G1 [cytoplasm]

5173. PAS chr1-1 0237 mature GLER COPI uncoating and fission Rer1p Ret2p Cop1p Sec27p Sec21p Bet1p
   PAS_chr1-1_0237_mature_COPI_G1 [cytoplasm] → PAS_chr1-1_0237_mature [endoplasmic reticulum]

5174. PAS_chr1-1_0437_Post_translation_PSTA_sec_BIP_NEFS_complex
   6 H2O [cytoplasm] + 6 ATP [cytoplasm] + PAS_chr1-1_0437_translocate_3 [cytoplasm] → 6 H+ [cytoplasm] + 6 Phosphate [cytoplasm] + 6 ADP [cytoplasm] + PAS_chr1-1_0437 [endoplasmic reticulum]

5175. PAS_chr1-1_0437_Signal peptidase
   H2O [cytoplasm] + PAS_chr1-1_0437_translocate_3 [cytoplasm] → PAS_chr1-1_0437 [endoplasmic reticulum] + PAS_chr1-1_0437_sp [endoplasmic reticulum]

5176. PAS_chr1-1_0437_export sp to cytosol
   PAS_chr1-1_0437_sp [endoplasmic reticulum] → PAS_chr1-1_0437_sp [cytoplasm]

5177. PAS chr1-1 0437 GPI G6 ERADM sec Sbh1p Sss1p Ssh1p Cdc48p Ubx2p Ufd1p Npl4p complex
   8 Ubiquitin_for_Transfer [cytoplasm] + PAS_chr1-1_0437_GPI_G6_misf_G5 [endoplasmic reticulum] → 8 Ubiquitin [cytoplasm] + PAS_chr1-1_0437_GPI_G6_misf_G6 [cytoplasm]

5178. PAS_chr1-1_0437_GPI_G6_COPII_GPI_ERGLB_Sec13p_Sec31p_Sec16p_Sed4p_Sec5p_Sec17p COPII formation
   PAS_chr1-1_0437_GPI_G6_GPI_G1_COP [endoplasmic reticulum] → PAS_chr1-1_0437_GPI_G6_GPI_G2_COP [cytoplasm]

5179. PAS_chr1-1_0437_GPI_G6_COPII_GPI_ERGLB_Ypt1p_Uso1p_Bet3p_Bet5p_Trs20p_Trs23p_Trs31p_Trs33p_complex COPII fusion
   H2O [cytoplasm] + GTP [cytoplasm] + PAS_chr1-1_0437_GPI_G6_GPI_G2_COP [cytoplasm] → H+ [cytoplasm] + Phosphate [cytoplasm] + GDP [cytoplasm] + PAS_chr1-1_0437_GPI_G6 [Golgi]

5180. PAS chr1-1 0437 GPI G6 mature GLER COPI formation Arf1p Gea2p Rer1p Erd2p Cop1p Sec26p Sec27p Sec21p Ret2p Sec28p Ret3p
   2 H2O [cytoplasm] + 2 GTP [cytoplasm] + PAS_chr1-1_0437_GPI_G6_mature [Golgi] → 2 H+ [cytoplasm] + 2 Phosphate [cytoplasm] + 2 GDP [cytoplasm] + PAS_chr1-1_0437_GPI_G6_mature_COPI_G1 [cytoplasm]

5181. PAS chr1-1 0437 GPI G6 mature GLER COPI uncoating and fission Rer1p Ret2p Cop1p Sec27p Sec21p Bet1p
   PAS_chr1-1_0437_GPI_G6_mature_COPI_G1 [cytoplasm] → PAS_chr1-1_0437_mature [endoplasmic reticulum]

5182. PAS_chr1-1_0437_GPI_G6_mature_GLER3_final demand
   PAS_chr1-1_0437_mature [endoplasmic reticulum] → PAS_chr1-1_0437_folding [endoplasmic reticulum membrane]

5183. sec_Ubc6p_Ubc7p_Yos9p_Hrd1p_Hrd3p_Der1p_Usa1p_complex_formation
   PAS_chr1-1_0437_folding [endoplasmic reticulum membrane] + PAS_chr3_0924_folding [cytoplasm] + PAS_chr3_0343_folding [endoplasmic reticulum membrane] + PAS_chr3_1018_folding [endoplasmic reticulum membrane] + PAS_chr4_0156_folding [endoplasmic reticulum membrane] + PAS_chr2-1_0546_folding [endoplasmic reticulum membrane] + PAS_chr2-2_0475_folding [endoplasmic reticulum] → sec_Ubc6p_Ubc7p_Yos9p_Hrd1p_Hrd3p_Der1p_Usa1p_complex [endoplasmic reticulum membrane]

5184. sec_Ubc6p_Ubc7p_Doa10p_complex_formation
   PAS_chr1-1_0437_folding [endoplasmic reticulum membrane] + PAS_chr3_0924_folding [cytoplasm] + PAS_chr3_0538_folding [nucleus] → sec_Ubc6p_Ubc7p_Doa10p_complex [endoplasmic reticulum membrane]

Subsystem: Transport